One subsystem of ecModel (SysBioChalmers/EnzymeConstrained_humanModels), a genome-scale metabolic model of Homo sapiens: 1488 reactions and 71 genes (part 7 of 7).

reaction | equation | compartment | EC | gene rule | PMID
(No12) | 2.8935e-08 prot_O60760 [extracellular] + pmet_HMR_2086 [peroxisome] → estrone-3,4-quinone [peroxisome] + GSH [peroxisome] | several | - | HPGDS | -
(No13) | 2.8935e-08 prot_Q03013 [extracellular] + pmet_HMR_2086 [peroxisome] → estrone-3,4-quinone [peroxisome] + GSH [peroxisome] | several | - | GSTM4 | -
(No14) | 2.8935e-08 prot_O15217 [extracellular] + pmet_HMR_2086 [peroxisome] → estrone-3,4-quinone [peroxisome] + GSH [peroxisome] | several | - | GSTA4 | -
(No15) | 2.8935e-08 prot_Q16772 [extracellular] + pmet_HMR_2086 [peroxisome] → estrone-3,4-quinone [peroxisome] + GSH [peroxisome] | several | - | GSTA3 | -
(No16) | 2.8935e-08 prot_Q7RTV2 [extracellular] + pmet_HMR_2086 [peroxisome] → estrone-3,4-quinone [peroxisome] + GSH [peroxisome] | several | - | GSTA5 | -
(No17) | 2.8935e-08 prot_Q9Y2Q3 [extracellular] + pmet_HMR_2086 [peroxisome] → estrone-3,4-quinone [peroxisome] + GSH [peroxisome] | several | - | GSTK1 | -
(No18) | 2.8935e-08 prot_P28161 [extracellular] + pmet_HMR_2086 [peroxisome] → estrone-3,4-quinone [peroxisome] + GSH [peroxisome] | several | - | GSTM2 | -
(No19) | 2.8935e-08 prot_P08263 [extracellular] + pmet_HMR_2086 [peroxisome] → estrone-3,4-quinone [peroxisome] + GSH [peroxisome] | several | - | GSTA1 | -
(No20) | 2.8935e-08 prot_P09210 [extracellular] + pmet_HMR_2086 [peroxisome] → estrone-3,4-quinone [peroxisome] + GSH [peroxisome] | several | - | GSTA2 | -
(reversible) (No2) | 2.0276e-07 prot_Q9H4Y5 [extracellular] + pmet_HMR_2086_REV [peroxisome] → 4-hydroxyestrone-2-S-glutathione [peroxisome] | several | - | GSTO2 | -
(reversible) (No3) | 2.0276e-07 prot_P09211 [extracellular] + pmet_HMR_2086_REV [peroxisome] → 4-hydroxyestrone-2-S-glutathione [peroxisome] | several | - | GSTP1 | -
(reversible) (No4) | 2.0276e-07 prot_Q99735 [extracellular] + pmet_HMR_2086_REV [peroxisome] → 4-hydroxyestrone-2-S-glutathione [peroxisome] | several | - | MGST2 | -
(reversible) (No5) | 2.0276e-07 prot_O43708 [extracellular] + pmet_HMR_2086_REV [peroxisome] → 4-hydroxyestrone-2-S-glutathione [peroxisome] | several | - | GSTZ1 | -
(reversible) (No6) | 2.0276e-07 prot_P0CG30 [extracellular] + pmet_HMR_2086_REV [peroxisome] → 4-hydroxyestrone-2-S-glutathione [peroxisome] | several | - | GSTT2B | -
(reversible) (No7) | 2.0276e-07 prot_P09488 [extracellular] + pmet_HMR_2086_REV [peroxisome] → 4-hydroxyestrone-2-S-glutathione [peroxisome] | several | - | GSTM1 | -
(reversible) (No8) | 2.0276e-07 prot_P46439 [extracellular] + pmet_HMR_2086_REV [peroxisome] → 4-hydroxyestrone-2-S-glutathione [peroxisome] | several | - | GSTM5 | -
(reversible) (No9) | 2.0276e-07 prot_P21266 [extracellular] + pmet_HMR_2086_REV [peroxisome] → 4-hydroxyestrone-2-S-glutathione [peroxisome] | several | - | GSTM3 | -
(reversible) (No10) | 2.0276e-07 prot_O14880 [extracellular] + pmet_HMR_2086_REV [peroxisome] → 4-hydroxyestrone-2-S-glutathione [peroxisome] | several | - | MGST3 | -
(reversible) (No11) | 2.0276e-07 prot_P78417 [extracellular] + pmet_HMR_2086_REV [peroxisome] → 4-hydroxyestrone-2-S-glutathione [peroxisome] | several | - | GSTO1 | -
(reversible) (No12) | 2.0276e-07 prot_O60760 [extracellular] + pmet_HMR_2086_REV [peroxisome] → 4-hydroxyestrone-2-S-glutathione [peroxisome] | several | - | HPGDS | -
(reversible) (No13) | 2.0276e-07 prot_Q03013 [extracellular] + pmet_HMR_2086_REV [peroxisome] → 4-hydroxyestrone-2-S-glutathione [peroxisome] | several | - | GSTM4 | -
(reversible) (No14) | 2.0276e-07 prot_O15217 [extracellular] + pmet_HMR_2086_REV [peroxisome] → 4-hydroxyestrone-2-S-glutathione [peroxisome] | several | - | GSTA4 | -
(reversible) (No15) | 2.0276e-07 prot_Q16772 [extracellular] + pmet_HMR_2086_REV [peroxisome] → 4-hydroxyestrone-2-S-glutathione [peroxisome] | several | - | GSTA3 | -
(reversible) (No16) | 2.0276e-07 prot_Q7RTV2 [extracellular] + pmet_HMR_2086_REV [peroxisome] → 4-hydroxyestrone-2-S-glutathione [peroxisome] | several | - | GSTA5 | -
(reversible) (No17) | 2.0276e-07 prot_Q9Y2Q3 [extracellular] + pmet_HMR_2086_REV [peroxisome] → 4-hydroxyestrone-2-S-glutathione [peroxisome] | several | - | GSTK1 | -
(reversible) (No18) | 2.0276e-07 prot_P28161 [extracellular] + pmet_HMR_2086_REV [peroxisome] → 4-hydroxyestrone-2-S-glutathione [peroxisome] | several | - | GSTM2 | -
(reversible) (No19) | 2.0276e-07 prot_P08263 [extracellular] + pmet_HMR_2086_REV [peroxisome] → 4-hydroxyestrone-2-S-glutathione [peroxisome] | several | - | GSTA1 | -
(reversible) (No20) | 2.0276e-07 prot_P09210 [extracellular] + pmet_HMR_2086_REV [peroxisome] → 4-hydroxyestrone-2-S-glutathione [peroxisome] | several | - | GSTA2 | -
(reversible) (No2) | 2.8935e-08 prot_Q9H4Y5 [extracellular] + pmet_HMR_2113_REV [peroxisome] → 17beta-estradiol-2,3-quinone [peroxisome] + GSH [peroxisome] | several | - | GSTO2 | -
(reversible) (No3) | 2.8935e-08 prot_P09211 [extracellular] + pmet_HMR_2113_REV [peroxisome] → 17beta-estradiol-2,3-quinone [peroxisome] + GSH [peroxisome] | several | - | GSTP1 | -
(reversible) (No4) | 2.8935e-08 prot_Q99735 [extracellular] + pmet_HMR_2113_REV [peroxisome] → 17beta-estradiol-2,3-quinone [peroxisome] + GSH [peroxisome] | several | - | MGST2 | -
(reversible) (No5) | 2.8935e-08 prot_O43708 [extracellular] + pmet_HMR_2113_REV [peroxisome] → 17beta-estradiol-2,3-quinone [peroxisome] + GSH [peroxisome] | several | - | GSTZ1 | -
(reversible) (No6) | 2.8935e-08 prot_P0CG30 [extracellular] + pmet_HMR_2113_REV [peroxisome] → 17beta-estradiol-2,3-quinone [peroxisome] + GSH [peroxisome] | several | - | GSTT2B | -
(reversible) (No7) | 2.8935e-08 prot_P09488 [extracellular] + pmet_HMR_2113_REV [peroxisome] → 17beta-estradiol-2,3-quinone [peroxisome] + GSH [peroxisome] | several | - | GSTM1 | -
(reversible) (No8) | 2.8935e-08 prot_P46439 [extracellular] + pmet_HMR_2113_REV [peroxisome] → 17beta-estradiol-2,3-quinone [peroxisome] + GSH [peroxisome] | several | - | GSTM5 | -
(reversible) (No9) | 2.8935e-08 prot_P21266 [extracellular] + pmet_HMR_2113_REV [peroxisome] → 17beta-estradiol-2,3-quinone [peroxisome] + GSH [peroxisome] | several | - | GSTM3 | -
(reversible) (No10) | 2.8935e-08 prot_O14880 [extracellular] + pmet_HMR_2113_REV [peroxisome] → 17beta-estradiol-2,3-quinone [peroxisome] + GSH [peroxisome] | several | - | MGST3 | -
(reversible) (No11) | 2.8935e-08 prot_P78417 [extracellular] + pmet_HMR_2113_REV [peroxisome] → 17beta-estradiol-2,3-quinone [peroxisome] + GSH [peroxisome] | several | - | GSTO1 | -
(reversible) (No12) | 2.8935e-08 prot_O60760 [extracellular] + pmet_HMR_2113_REV [peroxisome] → 17beta-estradiol-2,3-quinone [peroxisome] + GSH [peroxisome] | several | - | HPGDS | -
(reversible) (No13) | 2.8935e-08 prot_Q03013 [extracellular] + pmet_HMR_2113_REV [peroxisome] → 17beta-estradiol-2,3-quinone [peroxisome] + GSH [peroxisome] | several | - | GSTM4 | -
(reversible) (No14) | 2.8935e-08 prot_O15217 [extracellular] + pmet_HMR_2113_REV [peroxisome] → 17beta-estradiol-2,3-quinone [peroxisome] + GSH [peroxisome] | several | - | GSTA4 | -
(reversible) (No15) | 2.8935e-08 prot_Q16772 [extracellular] + pmet_HMR_2113_REV [peroxisome] → 17beta-estradiol-2,3-quinone [peroxisome] + GSH [peroxisome] | several | - | GSTA3 | -
(reversible) (No16) | 2.8935e-08 prot_Q7RTV2 [extracellular] + pmet_HMR_2113_REV [peroxisome] → 17beta-estradiol-2,3-quinone [peroxisome] + GSH [peroxisome] | several | - | GSTA5 | -
(reversible) (No17) | 2.8935e-08 prot_Q9Y2Q3 [extracellular] + pmet_HMR_2113_REV [peroxisome] → 17beta-estradiol-2,3-quinone [peroxisome] + GSH [peroxisome] | several | - | GSTK1 | -
(reversible) (No18) | 2.8935e-08 prot_P28161 [extracellular] + pmet_HMR_2113_REV [peroxisome] → 17beta-estradiol-2,3-quinone [peroxisome] + GSH [peroxisome] | several | - | GSTM2 | -
(reversible) (No19) | 2.8935e-08 prot_P08263 [extracellular] + pmet_HMR_2113_REV [peroxisome] → 17beta-estradiol-2,3-quinone [peroxisome] + GSH [peroxisome] | several | - | GSTA1 | -
(reversible) (No20) | 2.8935e-08 prot_P09210 [extracellular] + pmet_HMR_2113_REV [peroxisome] → 17beta-estradiol-2,3-quinone [peroxisome] + GSH [peroxisome] | several | - | GSTA2 | -
(No2) | 2.0276e-07 prot_Q9H4Y5 [extracellular] + pmet_HMR_2113 [peroxisome] → 2-hydroxy-17beta-estradiol-1-S-glutathione [peroxisome] | several | - | GSTO2 | -
(No3) | 2.0276e-07 prot_P09211 [extracellular] + pmet_HMR_2113 [peroxisome] → 2-hydroxy-17beta-estradiol-1-S-glutathione [peroxisome] | several | - | GSTP1 | -
(No4) | 2.0276e-07 prot_Q99735 [extracellular] + pmet_HMR_2113 [peroxisome] → 2-hydroxy-17beta-estradiol-1-S-glutathione [peroxisome] | several | - | MGST2 | -
(No5) | 2.0276e-07 prot_O43708 [extracellular] + pmet_HMR_2113 [peroxisome] → 2-hydroxy-17beta-estradiol-1-S-glutathione [peroxisome] | several | - | GSTZ1 | -
(No6) | 2.0276e-07 prot_P0CG30 [extracellular] + pmet_HMR_2113 [peroxisome] → 2-hydroxy-17beta-estradiol-1-S-glutathione [peroxisome] | several | - | GSTT2B | -
(No7) | 2.0276e-07 prot_P09488 [extracellular] + pmet_HMR_2113 [peroxisome] → 2-hydroxy-17beta-estradiol-1-S-glutathione [peroxisome] | several | - | GSTM1 | -
(No8) | 2.0276e-07 prot_P46439 [extracellular] + pmet_HMR_2113 [peroxisome] → 2-hydroxy-17beta-estradiol-1-S-glutathione [peroxisome] | several | - | GSTM5 | -
(No9) | 2.0276e-07 prot_P21266 [extracellular] + pmet_HMR_2113 [peroxisome] → 2-hydroxy-17beta-estradiol-1-S-glutathione [peroxisome] | several | - | GSTM3 | -
(No10) | 2.0276e-07 prot_O14880 [extracellular] + pmet_HMR_2113 [peroxisome] → 2-hydroxy-17beta-estradiol-1-S-glutathione [peroxisome] | several | - | MGST3 | -
(No11) | 2.0276e-07 prot_P78417 [extracellular] + pmet_HMR_2113 [peroxisome] → 2-hydroxy-17beta-estradiol-1-S-glutathione [peroxisome] | several | - | GSTO1 | -
(No12) | 2.0276e-07 prot_O60760 [extracellular] + pmet_HMR_2113 [peroxisome] → 2-hydroxy-17beta-estradiol-1-S-glutathione [peroxisome] | several | - | HPGDS | -
(No13) | 2.0276e-07 prot_Q03013 [extracellular] + pmet_HMR_2113 [peroxisome] → 2-hydroxy-17beta-estradiol-1-S-glutathione [peroxisome] | several | - | GSTM4 | -
(No14) | 2.0276e-07 prot_O15217 [extracellular] + pmet_HMR_2113 [peroxisome] → 2-hydroxy-17beta-estradiol-1-S-glutathione [peroxisome] | several | - | GSTA4 | -
(No15) | 2.0276e-07 prot_Q16772 [extracellular] + pmet_HMR_2113 [peroxisome] → 2-hydroxy-17beta-estradiol-1-S-glutathione [peroxisome] | several | - | GSTA3 | -
(No16) | 2.0276e-07 prot_Q7RTV2 [extracellular] + pmet_HMR_2113 [peroxisome] → 2-hydroxy-17beta-estradiol-1-S-glutathione [peroxisome] | several | - | GSTA5 | -
(No17) | 2.0276e-07 prot_Q9Y2Q3 [extracellular] + pmet_HMR_2113 [peroxisome] → 2-hydroxy-17beta-estradiol-1-S-glutathione [peroxisome] | several | - | GSTK1 | -
(No18) | 2.0276e-07 prot_P28161 [extracellular] + pmet_HMR_2113 [peroxisome] → 2-hydroxy-17beta-estradiol-1-S-glutathione [peroxisome] | several | - | GSTM2 | -
(No19) | 2.0276e-07 prot_P08263 [extracellular] + pmet_HMR_2113 [peroxisome] → 2-hydroxy-17beta-estradiol-1-S-glutathione [peroxisome] | several | - | GSTA1 | -
(No20) | 2.0276e-07 prot_P09210 [extracellular] + pmet_HMR_2113 [peroxisome] → 2-hydroxy-17beta-estradiol-1-S-glutathione [peroxisome] | several | - | GSTA2 | -
(reversible) (No2) | 2.8935e-08 prot_Q9H4Y5 [extracellular] + pmet_HMR_2109_REV [peroxisome] → 17beta-estradiol-2,3-quinone [peroxisome] + GSH [peroxisome] | several | - | GSTO2 | -
(reversible) (No3) | 2.8935e-08 prot_P09211 [extracellular] + pmet_HMR_2109_REV [peroxisome] → 17beta-estradiol-2,3-quinone [peroxisome] + GSH [peroxisome] | several | - | GSTP1 | -
(reversible) (No4) | 2.8935e-08 prot_Q99735 [extracellular] + pmet_HMR_2109_REV [peroxisome] → 17beta-estradiol-2,3-quinone [peroxisome] + GSH [peroxisome] | several | - | MGST2 | -
(reversible) (No5) | 2.8935e-08 prot_O43708 [extracellular] + pmet_HMR_2109_REV [peroxisome] → 17beta-estradiol-2,3-quinone [peroxisome] + GSH [peroxisome] | several | - | GSTZ1 | -
(reversible) (No6) | 2.8935e-08 prot_P0CG30 [extracellular] + pmet_HMR_2109_REV [peroxisome] → 17beta-estradiol-2,3-quinone [peroxisome] + GSH [peroxisome] | several | - | GSTT2B | -
(reversible) (No7) | 2.8935e-08 prot_P09488 [extracellular] + pmet_HMR_2109_REV [peroxisome] → 17beta-estradiol-2,3-quinone [peroxisome] + GSH [peroxisome] | several | - | GSTM1 | -
(reversible) (No8) | 2.8935e-08 prot_P46439 [extracellular] + pmet_HMR_2109_REV [peroxisome] → 17beta-estradiol-2,3-quinone [peroxisome] + GSH [peroxisome] | several | - | GSTM5 | -
(reversible) (No9) | 2.8935e-08 prot_P21266 [extracellular] + pmet_HMR_2109_REV [peroxisome] → 17beta-estradiol-2,3-quinone [peroxisome] + GSH [peroxisome] | several | - | GSTM3 | -
(reversible) (No10) | 2.8935e-08 prot_O14880 [extracellular] + pmet_HMR_2109_REV [peroxisome] → 17beta-estradiol-2,3-quinone [peroxisome] + GSH [peroxisome] | several | - | MGST3 | -
(reversible) (No11) | 2.8935e-08 prot_P78417 [extracellular] + pmet_HMR_2109_REV [peroxisome] → 17beta-estradiol-2,3-quinone [peroxisome] + GSH [peroxisome] | several | - | GSTO1 | -
(reversible) (No12) | 2.8935e-08 prot_O60760 [extracellular] + pmet_HMR_2109_REV [peroxisome] → 17beta-estradiol-2,3-quinone [peroxisome] + GSH [peroxisome] | several | - | HPGDS | -
(reversible) (No13) | 2.8935e-08 prot_Q03013 [extracellular] + pmet_HMR_2109_REV [peroxisome] → 17beta-estradiol-2,3-quinone [peroxisome] + GSH [peroxisome] | several | - | GSTM4 | -
(reversible) (No14) | 2.8935e-08 prot_O15217 [extracellular] + pmet_HMR_2109_REV [peroxisome] → 17beta-estradiol-2,3-quinone [peroxisome] + GSH [peroxisome] | several | - | GSTA4 | -
(reversible) (No15) | 2.8935e-08 prot_Q16772 [extracellular] + pmet_HMR_2109_REV [peroxisome] → 17beta-estradiol-2,3-quinone [peroxisome] + GSH [peroxisome] | several | - | GSTA3 | -
(reversible) (No16) | 2.8935e-08 prot_Q7RTV2 [extracellular] + pmet_HMR_2109_REV [peroxisome] → 17beta-estradiol-2,3-quinone [peroxisome] + GSH [peroxisome] | several | - | GSTA5 | -
(reversible) (No17) | 2.8935e-08 prot_Q9Y2Q3 [extracellular] + pmet_HMR_2109_REV [peroxisome] → 17beta-estradiol-2,3-quinone [peroxisome] + GSH [peroxisome] | several | - | GSTK1 | -
(reversible) (No18) | 2.8935e-08 prot_P28161 [extracellular] + pmet_HMR_2109_REV [peroxisome] → 17beta-estradiol-2,3-quinone [peroxisome] + GSH [peroxisome] | several | - | GSTM2 | -
(reversible) (No19) | 2.8935e-08 prot_P08263 [extracellular] + pmet_HMR_2109_REV [peroxisome] → 17beta-estradiol-2,3-quinone [peroxisome] + GSH [peroxisome] | several | - | GSTA1 | -
(reversible) (No20) | 2.8935e-08 prot_P09210 [extracellular] + pmet_HMR_2109_REV [peroxisome] → 17beta-estradiol-2,3-quinone [peroxisome] + GSH [peroxisome] | several | - | GSTA2 | -
(No2) | 2.0276e-07 prot_Q9H4Y5 [extracellular] + pmet_HMR_2109 [peroxisome] → 2-hydroxy-17beta-estradiol-4-S-glutathione [peroxisome] | several | - | GSTO2 | -
(No3) | 2.0276e-07 prot_P09211 [extracellular] + pmet_HMR_2109 [peroxisome] → 2-hydroxy-17beta-estradiol-4-S-glutathione [peroxisome] | several | - | GSTP1 | -
(No4) | 2.0276e-07 prot_Q99735 [extracellular] + pmet_HMR_2109 [peroxisome] → 2-hydroxy-17beta-estradiol-4-S-glutathione [peroxisome] | several | - | MGST2 | -
(No5) | 2.0276e-07 prot_O43708 [extracellular] + pmet_HMR_2109 [peroxisome] → 2-hydroxy-17beta-estradiol-4-S-glutathione [peroxisome] | several | - | GSTZ1 | -
(No6) | 2.0276e-07 prot_P0CG30 [extracellular] + pmet_HMR_2109 [peroxisome] → 2-hydroxy-17beta-estradiol-4-S-glutathione [peroxisome] | several | - | GSTT2B | -
(No7) | 2.0276e-07 prot_P09488 [extracellular] + pmet_HMR_2109 [peroxisome] → 2-hydroxy-17beta-estradiol-4-S-glutathione [peroxisome] | several | - | GSTM1 | -
(No8) | 2.0276e-07 prot_P46439 [extracellular] + pmet_HMR_2109 [peroxisome] → 2-hydroxy-17beta-estradiol-4-S-glutathione [peroxisome] | several | - | GSTM5 | -
(No9) | 2.0276e-07 prot_P21266 [extracellular] + pmet_HMR_2109 [peroxisome] → 2-hydroxy-17beta-estradiol-4-S-glutathione [peroxisome] | several | - | GSTM3 | -
(No10) | 2.0276e-07 prot_O14880 [extracellular] + pmet_HMR_2109 [peroxisome] → 2-hydroxy-17beta-estradiol-4-S-glutathione [peroxisome] | several | - | MGST3 | -
(No11) | 2.0276e-07 prot_P78417 [extracellular] + pmet_HMR_2109 [peroxisome] → 2-hydroxy-17beta-estradiol-4-S-glutathione [peroxisome] | several | - | GSTO1 | -
(No12) | 2.0276e-07 prot_O60760 [extracellular] + pmet_HMR_2109 [peroxisome] → 2-hydroxy-17beta-estradiol-4-S-glutathione [peroxisome] | several | - | HPGDS | -
(No13) | 2.0276e-07 prot_Q03013 [extracellular] + pmet_HMR_2109 [peroxisome] → 2-hydroxy-17beta-estradiol-4-S-glutathione [peroxisome] | several | - | GSTM4 | -
(No14) | 2.0276e-07 prot_O15217 [extracellular] + pmet_HMR_2109 [peroxisome] → 2-hydroxy-17beta-estradiol-4-S-glutathione [peroxisome] | several | - | GSTA4 | -
(No15) | 2.0276e-07 prot_Q16772 [extracellular] + pmet_HMR_2109 [peroxisome] → 2-hydroxy-17beta-estradiol-4-S-glutathione [peroxisome] | several | - | GSTA3 | -
(No16) | 2.0276e-07 prot_Q7RTV2 [extracellular] + pmet_HMR_2109 [peroxisome] → 2-hydroxy-17beta-estradiol-4-S-glutathione [peroxisome] | several | - | GSTA5 | -
(No17) | 2.0276e-07 prot_Q9Y2Q3 [extracellular] + pmet_HMR_2109 [peroxisome] → 2-hydroxy-17beta-estradiol-4-S-glutathione [peroxisome] | several | - | GSTK1 | -
(No18) | 2.0276e-07 prot_P28161 [extracellular] + pmet_HMR_2109 [peroxisome] → 2-hydroxy-17beta-estradiol-4-S-glutathione [peroxisome] | several | - | GSTM2 | -
(No19) | 2.0276e-07 prot_P08263 [extracellular] + pmet_HMR_2109 [peroxisome] → 2-hydroxy-17beta-estradiol-4-S-glutathione [peroxisome] | several | - | GSTA1 | -
(No20) | 2.0276e-07 prot_P09210 [extracellular] + pmet_HMR_2109 [peroxisome] → 2-hydroxy-17beta-estradiol-4-S-glutathione [peroxisome] | several | - | GSTA2 | -
(reversible) (No2) | 2.8935e-08 prot_Q9H4Y5 [extracellular] + pmet_HMR_2098_REV [peroxisome] → 17beta-estradiol-3,4-quinone [peroxisome] + GSH [peroxisome] | several | - | GSTO2 | -
(reversible) (No3) | 2.8935e-08 prot_P09211 [extracellular] + pmet_HMR_2098_REV [peroxisome] → 17beta-estradiol-3,4-quinone [peroxisome] + GSH [peroxisome] | several | - | GSTP1 | -
(reversible) (No4) | 2.8935e-08 prot_Q99735 [extracellular] + pmet_HMR_2098_REV [peroxisome] → 17beta-estradiol-3,4-quinone [peroxisome] + GSH [peroxisome] | several | - | MGST2 | -
(reversible) (No5) | 2.8935e-08 prot_O43708 [extracellular] + pmet_HMR_2098_REV [peroxisome] → 17beta-estradiol-3,4-quinone [peroxisome] + GSH [peroxisome] | several | - | GSTZ1 | -
(reversible) (No6) | 2.8935e-08 prot_P0CG30 [extracellular] + pmet_HMR_2098_REV [peroxisome] → 17beta-estradiol-3,4-quinone [peroxisome] + GSH [peroxisome] | several | - | GSTT2B | -
(reversible) (No7) | 2.8935e-08 prot_P09488 [extracellular] + pmet_HMR_2098_REV [peroxisome] → 17beta-estradiol-3,4-quinone [peroxisome] + GSH [peroxisome] | several | - | GSTM1 | -
(reversible) (No8) | 2.8935e-08 prot_P46439 [extracellular] + pmet_HMR_2098_REV [peroxisome] → 17beta-estradiol-3,4-quinone [peroxisome] + GSH [peroxisome] | several | - | GSTM5 | -
(reversible) (No9) | 2.8935e-08 prot_P21266 [extracellular] + pmet_HMR_2098_REV [peroxisome] → 17beta-estradiol-3,4-quinone [peroxisome] + GSH [peroxisome] | several | - | GSTM3 | -
(reversible) (No10) | 2.8935e-08 prot_O14880 [extracellular] + pmet_HMR_2098_REV [peroxisome] → 17beta-estradiol-3,4-quinone [peroxisome] + GSH [peroxisome] | several | - | MGST3 | -
(reversible) (No11) | 2.8935e-08 prot_P78417 [extracellular] + pmet_HMR_2098_REV [peroxisome] → 17beta-estradiol-3,4-quinone [peroxisome] + GSH [peroxisome] | several | - | GSTO1 | -
(reversible) (No12) | 2.8935e-08 prot_O60760 [extracellular] + pmet_HMR_2098_REV [peroxisome] → 17beta-estradiol-3,4-quinone [peroxisome] + GSH [peroxisome] | several | - | HPGDS | -
(reversible) (No13) | 2.8935e-08 prot_Q03013 [extracellular] + pmet_HMR_2098_REV [peroxisome] → 17beta-estradiol-3,4-quinone [peroxisome] + GSH [peroxisome] | several | - | GSTM4 | -
(reversible) (No14) | 2.8935e-08 prot_O15217 [extracellular] + pmet_HMR_2098_REV [peroxisome] → 17beta-estradiol-3,4-quinone [peroxisome] + GSH [peroxisome] | several | - | GSTA4 | -
(reversible) (No15) | 2.8935e-08 prot_Q16772 [extracellular] + pmet_HMR_2098_REV [peroxisome] → 17beta-estradiol-3,4-quinone [peroxisome] + GSH [peroxisome] | several | - | GSTA3 | -
(reversible) (No16) | 2.8935e-08 prot_Q7RTV2 [extracellular] + pmet_HMR_2098_REV [peroxisome] → 17beta-estradiol-3,4-quinone [peroxisome] + GSH [peroxisome] | several | - | GSTA5 | -
(reversible) (No17) | 2.8935e-08 prot_Q9Y2Q3 [extracellular] + pmet_HMR_2098_REV [peroxisome] → 17beta-estradiol-3,4-quinone [peroxisome] + GSH [peroxisome] | several | - | GSTK1 | -
(reversible) (No18) | 2.8935e-08 prot_P28161 [extracellular] + pmet_HMR_2098_REV [peroxisome] → 17beta-estradiol-3,4-quinone [peroxisome] + GSH [peroxisome] | several | - | GSTM2 | -
(reversible) (No19) | 2.8935e-08 prot_P08263 [extracellular] + pmet_HMR_2098_REV [peroxisome] → 17beta-estradiol-3,4-quinone [peroxisome] + GSH [peroxisome] | several | - | GSTA1 | -
(reversible) (No20) | 2.8935e-08 prot_P09210 [extracellular] + pmet_HMR_2098_REV [peroxisome] → 17beta-estradiol-3,4-quinone [peroxisome] + GSH [peroxisome] | several | - | GSTA2 | -
(No2) | 2.0276e-07 prot_Q9H4Y5 [extracellular] + pmet_HMR_2098 [peroxisome] → 4-hydroxy-17beta-estradiol-2-S-glutathione [peroxisome] | several | - | GSTO2 | -
(No3) | 2.0276e-07 prot_P09211 [extracellular] + pmet_HMR_2098 [peroxisome] → 4-hydroxy-17beta-estradiol-2-S-glutathione [peroxisome] | several | - | GSTP1 | -
(No4) | 2.0276e-07 prot_Q99735 [extracellular] + pmet_HMR_2098 [peroxisome] → 4-hydroxy-17beta-estradiol-2-S-glutathione [peroxisome] | several | - | MGST2 | -
(No5) | 2.0276e-07 prot_O43708 [extracellular] + pmet_HMR_2098 [peroxisome] → 4-hydroxy-17beta-estradiol-2-S-glutathione [peroxisome] | several | - | GSTZ1 | -
(No6) | 2.0276e-07 prot_P0CG30 [extracellular] + pmet_HMR_2098 [peroxisome] → 4-hydroxy-17beta-estradiol-2-S-glutathione [peroxisome] | several | - | GSTT2B | -
(No7) | 2.0276e-07 prot_P09488 [extracellular] + pmet_HMR_2098 [peroxisome] → 4-hydroxy-17beta-estradiol-2-S-glutathione [peroxisome] | several | - | GSTM1 | -
(No8) | 2.0276e-07 prot_P46439 [extracellular] + pmet_HMR_2098 [peroxisome] → 4-hydroxy-17beta-estradiol-2-S-glutathione [peroxisome] | several | - | GSTM5 | -
(No9) | 2.0276e-07 prot_P21266 [extracellular] + pmet_HMR_2098 [peroxisome] → 4-hydroxy-17beta-estradiol-2-S-glutathione [peroxisome] | several | - | GSTM3 | -
(No10) | 2.0276e-07 prot_O14880 [extracellular] + pmet_HMR_2098 [peroxisome] → 4-hydroxy-17beta-estradiol-2-S-glutathione [peroxisome] | several | - | MGST3 | -
(No11) | 2.0276e-07 prot_P78417 [extracellular] + pmet_HMR_2098 [peroxisome] → 4-hydroxy-17beta-estradiol-2-S-glutathione [peroxisome] | several | - | GSTO1 | -
(No12) | 2.0276e-07 prot_O60760 [extracellular] + pmet_HMR_2098 [peroxisome] → 4-hydroxy-17beta-estradiol-2-S-glutathione [peroxisome] | several | - | HPGDS | -
(No13) | 2.0276e-07 prot_Q03013 [extracellular] + pmet_HMR_2098 [peroxisome] → 4-hydroxy-17beta-estradiol-2-S-glutathione [peroxisome] | several | - | GSTM4 | -
(No14) | 2.0276e-07 prot_O15217 [extracellular] + pmet_HMR_2098 [peroxisome] → 4-hydroxy-17beta-estradiol-2-S-glutathione [peroxisome] | several | - | GSTA4 | -
(No15) | 2.0276e-07 prot_Q16772 [extracellular] + pmet_HMR_2098 [peroxisome] → 4-hydroxy-17beta-estradiol-2-S-glutathione [peroxisome] | several | - | GSTA3 | -
(No16) | 2.0276e-07 prot_Q7RTV2 [extracellular] + pmet_HMR_2098 [peroxisome] → 4-hydroxy-17beta-estradiol-2-S-glutathione [peroxisome] | several | - | GSTA5 | -
(No17) | 2.0276e-07 prot_Q9Y2Q3 [extracellular] + pmet_HMR_2098 [peroxisome] → 4-hydroxy-17beta-estradiol-2-S-glutathione [peroxisome] | several | - | GSTK1 | -
(No18) | 2.0276e-07 prot_P28161 [extracellular] + pmet_HMR_2098 [peroxisome] → 4-hydroxy-17beta-estradiol-2-S-glutathione [peroxisome] | several | - | GSTM2 | -
(No19) | 2.0276e-07 prot_P08263 [extracellular] + pmet_HMR_2098 [peroxisome] → 4-hydroxy-17beta-estradiol-2-S-glutathione [peroxisome] | several | - | GSTA1 | -
(No20) | 2.0276e-07 prot_P09210 [extracellular] + pmet_HMR_2098 [peroxisome] → 4-hydroxy-17beta-estradiol-2-S-glutathione [peroxisome] | several | - | GSTA2 | -
(No2) | 2.8935e-08 prot_Q9H4Y5 [extracellular] + pmet_HMR_2075 [peroxisome] → estrone-2,3-quinone [peroxisome] + GSH [peroxisome] | several | - | GSTO2 | -
(No3) | 2.8935e-08 prot_P09211 [extracellular] + pmet_HMR_2075 [peroxisome] → estrone-2,3-quinone [peroxisome] + GSH [peroxisome] | several | - | GSTP1 | -
(No4) | 2.8935e-08 prot_Q99735 [extracellular] + pmet_HMR_2075 [peroxisome] → estrone-2,3-quinone [peroxisome] + GSH [peroxisome] | several | - | MGST2 | -
(No5) | 2.8935e-08 prot_O43708 [extracellular] + pmet_HMR_2075 [peroxisome] → estrone-2,3-quinone [peroxisome] + GSH [peroxisome] | several | - | GSTZ1 | -
(No6) | 2.8935e-08 prot_P0CG30 [extracellular] + pmet_HMR_2075 [peroxisome] → estrone-2,3-quinone [peroxisome] + GSH [peroxisome] | several | - | GSTT2B | -
(No7) | 2.8935e-08 prot_P09488 [extracellular] + pmet_HMR_2075 [peroxisome] → estrone-2,3-quinone [peroxisome] + GSH [peroxisome] | several | - | GSTM1 | -
(No8) | 2.8935e-08 prot_P46439 [extracellular] + pmet_HMR_2075 [peroxisome] → estrone-2,3-quinone [peroxisome] + GSH [peroxisome] | several | - | GSTM5 | -
(No9) | 2.8935e-08 prot_P21266 [extracellular] + pmet_HMR_2075 [peroxisome] → estrone-2,3-quinone [peroxisome] + GSH [peroxisome] | several | - | GSTM3 | -
(No10) | 2.8935e-08 prot_O14880 [extracellular] + pmet_HMR_2075 [peroxisome] → estrone-2,3-quinone [peroxisome] + GSH [peroxisome] | several | - | MGST3 | -
(No11) | 2.8935e-08 prot_P78417 [extracellular] + pmet_HMR_2075 [peroxisome] → estrone-2,3-quinone [peroxisome] + GSH [peroxisome] | several | - | GSTO1 | -
(No12) | 2.8935e-08 prot_O60760 [extracellular] + pmet_HMR_2075 [peroxisome] → estrone-2,3-quinone [peroxisome] + GSH [peroxisome] | several | - | HPGDS | -
(No13) | 2.8935e-08 prot_Q03013 [extracellular] + pmet_HMR_2075 [peroxisome] → estrone-2,3-quinone [peroxisome] + GSH [peroxisome] | several | - | GSTM4 | -
(No14) | 2.8935e-08 prot_O15217 [extracellular] + pmet_HMR_2075 [peroxisome] → estrone-2,3-quinone [peroxisome] + GSH [peroxisome] | several | - | GSTA4 | -
(No15) | 2.8935e-08 prot_Q16772 [extracellular] + pmet_HMR_2075 [peroxisome] → estrone-2,3-quinone [peroxisome] + GSH [peroxisome] | several | - | GSTA3 | -
(No16) | 2.8935e-08 prot_Q7RTV2 [extracellular] + pmet_HMR_2075 [peroxisome] → estrone-2,3-quinone [peroxisome] + GSH [peroxisome] | several | - | GSTA5 | -
(No17) | 2.8935e-08 prot_Q9Y2Q3 [extracellular] + pmet_HMR_2075 [peroxisome] → estrone-2,3-quinone [peroxisome] + GSH [peroxisome] | several | - | GSTK1 | -
(No18) | 2.8935e-08 prot_P28161 [extracellular] + pmet_HMR_2075 [peroxisome] → estrone-2,3-quinone [peroxisome] + GSH [peroxisome] | several | - | GSTM2 | -
(No19) | 2.8935e-08 prot_P08263 [extracellular] + pmet_HMR_2075 [peroxisome] → estrone-2,3-quinone [peroxisome] + GSH [peroxisome] | several | - | GSTA1 | -
(No20) | 2.8935e-08 prot_P09210 [extracellular] + pmet_HMR_2075 [peroxisome] → estrone-2,3-quinone [peroxisome] + GSH [peroxisome] | several | - | GSTA2 | -
(reversible) (No2) | 2.0276e-07 prot_Q9H4Y5 [extracellular] + pmet_HMR_2075_REV [peroxisome] → 2-hydroxyestrone-4-S-glutathione [peroxisome] | several | - | GSTO2 | -
(reversible) (No3) | 2.0276e-07 prot_P09211 [extracellular] + pmet_HMR_2075_REV [peroxisome] → 2-hydroxyestrone-4-S-glutathione [peroxisome] | several | - | GSTP1 | -
(reversible) (No4) | 2.0276e-07 prot_Q99735 [extracellular] + pmet_HMR_2075_REV [peroxisome] → 2-hydroxyestrone-4-S-glutathione [peroxisome] | several | - | MGST2 | -
(reversible) (No5) | 2.0276e-07 prot_O43708 [extracellular] + pmet_HMR_2075_REV [peroxisome] → 2-hydroxyestrone-4-S-glutathione [peroxisome] | several | - | GSTZ1 | -
(reversible) (No6) | 2.0276e-07 prot_P0CG30 [extracellular] + pmet_HMR_2075_REV [peroxisome] → 2-hydroxyestrone-4-S-glutathione [peroxisome] | several | - | GSTT2B | -
(reversible) (No7) | 2.0276e-07 prot_P09488 [extracellular] + pmet_HMR_2075_REV [peroxisome] → 2-hydroxyestrone-4-S-glutathione [peroxisome] | several | - | GSTM1 | -
(reversible) (No8) | 2.0276e-07 prot_P46439 [extracellular] + pmet_HMR_2075_REV [peroxisome] → 2-hydroxyestrone-4-S-glutathione [peroxisome] | several | - | GSTM5 | -
(reversible) (No9) | 2.0276e-07 prot_P21266 [extracellular] + pmet_HMR_2075_REV [peroxisome] → 2-hydroxyestrone-4-S-glutathione [peroxisome] | several | - | GSTM3 | -
(reversible) (No10) | 2.0276e-07 prot_O14880 [extracellular] + pmet_HMR_2075_REV [peroxisome] → 2-hydroxyestrone-4-S-glutathione [peroxisome] | several | - | MGST3 | -
(reversible) (No11) | 2.0276e-07 prot_P78417 [extracellular] + pmet_HMR_2075_REV [peroxisome] → 2-hydroxyestrone-4-S-glutathione [peroxisome] | several | - | GSTO1 | -
(reversible) (No12) | 2.0276e-07 prot_O60760 [extracellular] + pmet_HMR_2075_REV [peroxisome] → 2-hydroxyestrone-4-S-glutathione [peroxisome] | several | - | HPGDS | -
(reversible) (No13) | 2.0276e-07 prot_Q03013 [extracellular] + pmet_HMR_2075_REV [peroxisome] → 2-hydroxyestrone-4-S-glutathione [peroxisome] | several | - | GSTM4 | -
(reversible) (No14) | 2.0276e-07 prot_O15217 [extracellular] + pmet_HMR_2075_REV [peroxisome] → 2-hydroxyestrone-4-S-glutathione [peroxisome] | several | - | GSTA4 | -
(reversible) (No15) | 2.0276e-07 prot_Q16772 [extracellular] + pmet_HMR_2075_REV [peroxisome] → 2-hydroxyestrone-4-S-glutathione [peroxisome] | several | - | GSTA3 | -
(reversible) (No16) | 2.0276e-07 prot_Q7RTV2 [extracellular] + pmet_HMR_2075_REV [peroxisome] → 2-hydroxyestrone-4-S-glutathione [peroxisome] | several | - | GSTA5 | -
(reversible) (No17) | 2.0276e-07 prot_Q9Y2Q3 [extracellular] + pmet_HMR_2075_REV [peroxisome] → 2-hydroxyestrone-4-S-glutathione [peroxisome] | several | - | GSTK1 | -
(reversible) (No18) | 2.0276e-07 prot_P28161 [extracellular] + pmet_HMR_2075_REV [peroxisome] → 2-hydroxyestrone-4-S-glutathione [peroxisome] | several | - | GSTM2 | -
(reversible) (No19) | 2.0276e-07 prot_P08263 [extracellular] + pmet_HMR_2075_REV [peroxisome] → 2-hydroxyestrone-4-S-glutathione [peroxisome] | several | - | GSTA1 | -
(reversible) (No20) | 2.0276e-07 prot_P09210 [extracellular] + pmet_HMR_2075_REV [peroxisome] → 2-hydroxyestrone-4-S-glutathione [peroxisome] | several | - | GSTA2 | -
(No2) | 2.8935e-08 prot_Q9H4Y5 [extracellular] + pmet_HMR_2071 [peroxisome] → estrone-2,3-quinone [peroxisome] + GSH [peroxisome] | several | - | GSTO2 | -
(No3) | 2.8935e-08 prot_P09211 [extracellular] + pmet_HMR_2071 [peroxisome] → estrone-2,3-quinone [peroxisome] + GSH [peroxisome] | several | - | GSTP1 | -
(No4) | 2.8935e-08 prot_Q99735 [extracellular] + pmet_HMR_2071 [peroxisome] → estrone-2,3-quinone [peroxisome] + GSH [peroxisome] | several | - | MGST2 | -
(No5) | 2.8935e-08 prot_O43708 [extracellular] + pmet_HMR_2071 [peroxisome] → estrone-2,3-quinone [peroxisome] + GSH [peroxisome] | several | - | GSTZ1 | -
(No6) | 2.8935e-08 prot_P0CG30 [extracellular] + pmet_HMR_2071 [peroxisome] → estrone-2,3-quinone [peroxisome] + GSH [peroxisome] | several | - | GSTT2B | -
(No7) | 2.8935e-08 prot_P09488 [extracellular] + pmet_HMR_2071 [peroxisome] → estrone-2,3-quinone [peroxisome] + GSH [peroxisome] | several | - | GSTM1 | -
(No8) | 2.8935e-08 prot_P46439 [extracellular] + pmet_HMR_2071 [peroxisome] → estrone-2,3-quinone [peroxisome] + GSH [peroxisome] | several | - | GSTM5 | -
(No9) | 2.8935e-08 prot_P21266 [extracellular] + pmet_HMR_2071 [peroxisome] → estrone-2,3-quinone [peroxisome] + GSH [peroxisome] | several | - | GSTM3 | -
(No10) | 2.8935e-08 prot_O14880 [extracellular] + pmet_HMR_2071 [peroxisome] → estrone-2,3-quinone [peroxisome] + GSH [peroxisome] | several | - | MGST3 | -
(No11) | 2.8935e-08 prot_P78417 [extracellular] + pmet_HMR_2071 [peroxisome] → estrone-2,3-quinone [peroxisome] + GSH [peroxisome] | several | - | GSTO1 | -
(No12) | 2.8935e-08 prot_O60760 [extracellular] + pmet_HMR_2071 [peroxisome] → estrone-2,3-quinone [peroxisome] + GSH [peroxisome] | several | - | HPGDS | -
(No13) | 2.8935e-08 prot_Q03013 [extracellular] + pmet_HMR_2071 [peroxisome] → estrone-2,3-quinone [peroxisome] + GSH [peroxisome] | several | - | GSTM4 | -
(No14) | 2.8935e-08 prot_O15217 [extracellular] + pmet_HMR_2071 [peroxisome] → estrone-2,3-quinone [peroxisome] + GSH [peroxisome] | several | - | GSTA4 | -
(No15) | 2.8935e-08 prot_Q16772 [extracellular] + pmet_HMR_2071 [peroxisome] → estrone-2,3-quinone [peroxisome] + GSH [peroxisome] | several | - | GSTA3 | -
(No16) | 2.8935e-08 prot_Q7RTV2 [extracellular] + pmet_HMR_2071 [peroxisome] → estrone-2,3-quinone [peroxisome] + GSH [peroxisome] | several | - | GSTA5 | -
(No17) | 2.8935e-08 prot_Q9Y2Q3 [extracellular] + pmet_HMR_2071 [peroxisome] → estrone-2,3-quinone [peroxisome] + GSH [peroxisome] | several | - | GSTK1 | -
(No18) | 2.8935e-08 prot_P28161 [extracellular] + pmet_HMR_2071 [peroxisome] → estrone-2,3-quinone [peroxisome] + GSH [peroxisome] | several | - | GSTM2 | -
(No19) | 2.8935e-08 prot_P08263 [extracellular] + pmet_HMR_2071 [peroxisome] → estrone-2,3-quinone [peroxisome] + GSH [peroxisome] | several | - | GSTA1 | -
(No20) | 2.8935e-08 prot_P09210 [extracellular] + pmet_HMR_2071 [peroxisome] → estrone-2,3-quinone [peroxisome] + GSH [peroxisome] | several | - | GSTA2 | -
(arm) | 17beta-estradiol-3,4-semiquinone + 2 H2O → pmet_HMR_2089 | lysosome | - | MPO or TPO or PRDX6 or EPX or LPO | -
(No1) | 8.6806e-07 prot_P05164 [extracellular] + pmet_HMR_2089 [lysosome] → 4-hydroxy-17beta-estradiol [lysosome] + H2O2 [lysosome] | several | - | MPO | -
(reversible) (arm) | 4-hydroxy-17beta-estradiol + H2O2 → pmet_HMR_2089_REV | lysosome | - | MPO or TPO or PRDX6 or EPX or LPO | -
(reversible) (No1) | 8.6806e-07 prot_P05164 [extracellular] + pmet_HMR_2089_REV [lysosome] → 17beta-estradiol-3,4-semiquinone [lysosome] + 2 H2O [lysosome] | several | - | MPO | -
(reversible) (No2) | 8.0283e-06 prot_P07202 [extracellular] + pmet_HMR_2089_REV [lysosome] → 17beta-estradiol-3,4-semiquinone [lysosome] + 2 H2O [lysosome] | several | - | TPO | -
(reversible) (No3) | 2.9026e-07 prot_P30041 [extracellular] + pmet_HMR_2089_REV [lysosome] → 17beta-estradiol-3,4-semiquinone [lysosome] + 2 H2O [lysosome] | several | - | PRDX6 | -
(reversible) (No4) | 4.5314e-05 prot_P11678 [extracellular] + pmet_HMR_2089_REV [lysosome] → 17beta-estradiol-3,4-semiquinone [lysosome] + 2 H2O [lysosome] | several | - | EPX | -
(reversible) (No5) | 4.5314e-05 prot_P22079 [extracellular] + pmet_HMR_2089_REV [lysosome] → 17beta-estradiol-3,4-semiquinone [lysosome] + 2 H2O [lysosome] | several | - | LPO | -
(No2) | 8.0283e-06 prot_P07202 [extracellular] + pmet_HMR_2089 [lysosome] → 4-hydroxy-17beta-estradiol [lysosome] + H2O2 [lysosome] | several | - | TPO | -
(No3) | 1.3275e-08 prot_P30041 [extracellular] + pmet_HMR_2089 [lysosome] → 4-hydroxy-17beta-estradiol [lysosome] + H2O2 [lysosome] | several | - | PRDX6 | -
(No4) | 2.0425e-05 prot_P11678 [extracellular] + pmet_HMR_2089 [lysosome] → 4-hydroxy-17beta-estradiol [lysosome] + H2O2 [lysosome] | several | - | EPX | -
(No5) | 2.0425e-05 prot_P22079 [extracellular] + pmet_HMR_2089 [lysosome] → 4-hydroxy-17beta-estradiol [lysosome] + H2O2 [lysosome] | several | - | LPO | -
(arm) | 17beta-estradiol-2,3-semiquinone + 2 H2O → pmet_HMR_2100 | lysosome | - | MPO or TPO or PRDX6 or EPX or LPO | -
(No1) | 8.6806e-07 prot_P05164 [extracellular] + pmet_HMR_2100 [lysosome] → 2-hydroxyestradiol-17beta [lysosome] + H+ [lysosome] + H2O2 [lysosome] | several | - | MPO | -
(reversible) (arm) | 2-hydroxyestradiol-17beta + H+ + H2O2 → pmet_HMR_2100_REV | lysosome | - | MPO or TPO or PRDX6 or EPX or LPO | -
(reversible) (No1) | 8.6806e-07 prot_P05164 [extracellular] + pmet_HMR_2100_REV [lysosome] → 17beta-estradiol-2,3-semiquinone [lysosome] + 2 H2O [lysosome] | several | - | MPO | -
(reversible) (No2) | 8.0283e-06 prot_P07202 [extracellular] + pmet_HMR_2100_REV [lysosome] → 17beta-estradiol-2,3-semiquinone [lysosome] + 2 H2O [lysosome] | several | - | TPO | -
(reversible) (No3) | 2.9026e-07 prot_P30041 [extracellular] + pmet_HMR_2100_REV [lysosome] → 17beta-estradiol-2,3-semiquinone [lysosome] + 2 H2O [lysosome] | several | - | PRDX6 | -
(reversible) (No4) | 4.5314e-05 prot_P11678 [extracellular] + pmet_HMR_2100_REV [lysosome] → 17beta-estradiol-2,3-semiquinone [lysosome] + 2 H2O [lysosome] | several | - | EPX | -
(reversible) (No5) | 4.5314e-05 prot_P22079 [extracellular] + pmet_HMR_2100_REV [lysosome] → 17beta-estradiol-2,3-semiquinone [lysosome] + 2 H2O [lysosome] | several | - | LPO | -
(No2) | 8.0283e-06 prot_P07202 [extracellular] + pmet_HMR_2100 [lysosome] → 2-hydroxyestradiol-17beta [lysosome] + H+ [lysosome] + H2O2 [lysosome] | several | - | TPO | -
(No3) | 1.3275e-08 prot_P30041 [extracellular] + pmet_HMR_2100 [lysosome] → 2-hydroxyestradiol-17beta [lysosome] + H+ [lysosome] + H2O2 [lysosome] | several | - | PRDX6 | -
(No4) | 2.0425e-05 prot_P11678 [extracellular] + pmet_HMR_2100 [lysosome] → 2-hydroxyestradiol-17beta [lysosome] + H+ [lysosome] + H2O2 [lysosome] | several | - | EPX | -
(No5) | 2.0425e-05 prot_P22079 [extracellular] + pmet_HMR_2100 [lysosome] → 2-hydroxyestradiol-17beta [lysosome] + H+ [lysosome] + H2O2 [lysosome] | several | - | LPO | -

Subsystem: Estrogen metabolism